# Homologous recombination - Rhodococcus sp. JVH1
KEGG pathway rhoj03440
Organism: Rhodococcus sp. JVH1 (Prokaryotes > Bacteria > Actinomycetota > Rhodococcus)
Genes are placed on KEGG's reference pathway by orthology. The organism may not use every step.
Only part of this genome's gene assignments is listed here.
Class: Genetic Information Processing > Replication and repair

Homologous recombination (HR) is essential for the accurate repair of DNA double-strand breaks (DSBs), potentially lethal lesions. HR takes place in the late S-G2 phase of the cell cycle and involves the generation of a single-stranded region of DNA, followed by strand invasion, formation of a Holliday junction, DNA synthesis using the intact strand as a template, branch migration and resolution. It is investigated that RecA/Rad51 family proteins play a central role. The breast cancer susceptibility protein Brca2 and the RecQ helicase BLM (Bloom syndrome mutated) are tumor suppressors that maintain genome integrity, at least in part, through HR.

## Genes
* JVH1_03095: polyribonucleotide nucleotidyltransferase [K00962; EC 2.7.7.8]
* ruvC (JVH1_01515): crossover junction endodeoxyribonuclease RuvC [K01159; EC 3.1.21.10]
* dnaB (JVH1_19890): replicative DNA helicase [K02314; EC 5.6.2.3]
* dnaG (JVH1_31290): DNA primase [K02316; EC 2.7.7.101]
* polA (JVH1_32785): DNA polymerase I [K02335; EC 2.7.7.7]
* dnaE (JVH1_32380): DNA polymerase III subunit alpha [K02337; EC 2.7.7.7]
* dnaN (JVH1_18285): DNA polymerase III subunit beta [K02338; EC 2.7.7.7]
* holA (JVH1_30930): DNA polymerase III subunit delta [K02340; EC 2.7.7.7]
* JVH1_14565: DNA polymerase III subunit delta' [K02341; EC 2.7.7.7]
* JVH1_32095: DEDD exonuclease domain-containing protein [K02342; EC 2.7.7.7]
* JVH1_15470: DNA polymerase III subunit gamma/tau [K02343; EC 2.7.7.7]
* JVH1_06980: DNA repair protein SbcC/Rad50 [K03546]
* JVH1_06985: DNA repair protein SbcD/Mre11 [K03547]
* ruvB (JVH1_01505): holliday junction DNA helicase RuvB [K03551; EC 5.6.2.4]
* recA (JVH1_02175): recombination protein RecA [K03553]
* recX (JVH1_02170): regulatory protein [K03565]
* recD (JVH1_28165): exodeoxyribonuclease V alpha subunit [K03581; EC 3.1.11.5]
* JVH1_28160: exodeoxyribonuclease V beta subunit [K03582; EC 3.1.11.5]
* recC (JVH1_28155): exodeoxyribonuclease V gamma subunit [K03583; EC 3.1.11.5]
* recO (JVH1_31235): DNA repair protein RecO (recombination protein O) [K03584]
* recF (JVH1_18275): DNA replication and repair protein RecF [K03629]
* recN (JVH1_33065): DNA repair protein RecN (Recombination protein N) [K03631]
* JVH1_30830: ATP-dependent DNA helicase RecQ [K03654; EC 5.6.2.4]
* recG (JVH1_03715): ATP-dependent DNA helicase RecG [K03655; EC 5.6.2.4]
* JVH1_04395: ATP-dependent DNA helicase UvrD2 [K03657; EC 5.6.2.4]
* JVH1_00690: primosomal protein N' (replication factor Y) (superfamily II helicase) [K04066; EC 5.6.2.4]
